GCA_040096145.1 (dienerlab/2026_strain_course): Reactions with no subsystem (part 1 of 3)
Organism: an organism or community that the file does not name
360 reactions and 381 genes.

1. trehalose transport via PEP:Pyr PTS
   Phosphoenolpyruvate [cytosol] + TRHL [extracellular space] -> Pyruvate [cytosol] + Trehalose 6-phosphate [cytosol]
   Genes: JBBMFH010000010_1_23 or JBBMFH010000020_1_41

2. pyruvate reversible transport via proton symport
   H+ [extracellular space] + Pyruvate [extracellular space] <-> H+ [cytosol] + Pyruvate [cytosol]
   Genes: JBBMFH010000005_1_18 or JBBMFH010000018_1_9 or JBBMFH010000029_1_14

3. L-ascorbate transport via PEP:Pyr PTS (periplasm)
   Phosphoenolpyruvate [cytosol] + L-Ascorbate [extracellular space] <-> Pyruvate [cytosol] + L-Ascorbate 6-phosphate [cytosol]
   Genes: JBBMFH010000010_1_81 or JBBMFH010000010_1_83

4. (3S)-citramalyl-CoA pyruvate-lyase (acetyl-CoA-forming), EC 4.1.3.25
   L-Citramalyl-CoA <-> H+ + Pyruvate + Acetyl-CoA  (cytosol)

5. N-Acetylneuraminate pyruvate-lyase (N-acetyl-D-mannosamine-forming), EC 4.1.3.3
   Neu5Ac <-> Pyruvate + N-Acetyl-D-mannosamine  (cytosol)

6. (3S)-3-carboxy-3-hydroxypropanoyl-CoA glyoxylate-lyase (acetyl-CoA-forming), EC 4.1.3.24
   Malyl-CoA <-> Glyoxalate + Acetyl-CoA  (cytosol)

7. ATP phosphohydrolase (polar-amino-acid-importing), EC 3.6.3.21
   H2O [cytosol] + ATP [cytosol] + L-Glutamate [extracellular space] -> Phosphate [cytosol] + H+ [cytosol] + ADP [cytosol] + L-Glutamate [cytosol]
   Genes: JBBMFH010000001_1_24 or JBBMFH010000001_1_350 or JBBMFH010000005_1_74 or JBBMFH010000005_1_77 or JBBMFH010000009_1_122 or JBBMFH010000017_1_12

8. GLUt2
   L-Glutamate [extracellular space] + H+ [extracellular space] <-> H+ [cytosol] + L-Glutamate [cytosol]
   Genes: JBBMFH010000001_1_246 or JBBMFH010000004_1_42 or JBBMFH010000008_1_28 or JBBMFH010000013_1_106 or JBBMFH010000044_1_2 or JBBMFH010000055_1_1

9. Na+/glutamate symport
   L-Glutamate [extracellular space] + Na+ [extracellular space] <-> L-Glutamate [cytosol] + Na+ [cytosol]
   Genes: JBBMFH010000001_1_246 or JBBMFH010000004_1_42 or JBBMFH010000008_1_28 or JBBMFH010000013_1_106 or JBBMFH010000044_1_2 or JBBMFH010000055_1_1

10. Bacterial Gram-negative biomass reaction
   34.9229 H2O + 0.00338811 TPP + 0.00338811 Riboflavin + 0.00729445 Fe2+ + 0.00729445 fe3 + 40.1655 ATP + 0.00338811 NAD + 0.00338811 GSH + 0.00338811 NADP + 0.249808 L-Glutamate + 0.249808 L-Glutamine + 0.00338811 CoA + 0.136423 UTP + 0.00338811 FAD + 0.00338811 Pyridoxal phosphate + 0.145888 L-Methionine + 0.00338811 S-Adenosyl-L-methionine + 0.204842 L-Serine + 0.487625 L-Alanine + 0.00338811 Heme + 0.203372 GTP + 0.228824 L-Aspartate + 0.581552 Glycine + 0.325749 L-Lysine + 0.228824 L-Asparagine + 0.00729445 Sulfate + 0.280784 L-Arginine + 0.126318 CTP + 0.00338811 Putrescine + 0.0539585 L-Tryptophan + 0.175865 L-Phenylalanine + 0.130899 L-Tyrosine + 0.240815 L-Threonine + 0.0869331 L-Cysteine + 0.00338811 Tetrahydrofolate + 0.00338811 10-Formyltetrahydrofolate + 0.00338811 5-Methyltetrahydrofolate + 0.427671 L-Leucine + 0.0246833 dATP + 0.0899308 L-Histidine + 0.401691 L-Valine + 0.209839 L-Proline + 0.0254861 dCTP + 0.0254861 dGTP + 0.00338811 Spermidine + 0.0246833 TTP + 0.275788 L-Isoleucine + 0.00338811 Siroheme + 0.00729445 Cl- + 0.013799 Bactoprenyl diphosphate + 0.00729445 Mn2+ + 0.00729445 Zn2+ + 0.00729445 Co2+ + 0.00338811 ACP + 0.00729445 Ca2+ + 0.00729445 Cu2+ + 0.00729445 K+ + 0.00338811 Calomide + 0.00338811 Menaquinone 8 + 0.00338811 2-Demethylmenaquinone 8 + 0.00729445 Mg + 0.0104044 Phosphatidylglycerol dioctadecanoyl + 0.0104044 phosphatidylethanolamine dioctadecanoyl + 0.0104044 Diisoheptadecanoylphosphatidylethanolamine + 0.0104044 Dianteisoheptadecanoylphosphatidylethanolamine + 0.0104044 Diisoheptadecanoylphosphatidylglycerol + 0.0104044 Dianteisoheptadecanoylphosphatidylglycerol + 0.0104044 Stearoylcardiolipin (B. subtilis) + 0.0104044 Isoheptadecanoylcardiolipin (B. subtilis) + 0.0104044 Anteisoheptadecanoylcardiolipin (B. subtilis) + 0.013799 core oligosaccharide lipid A + 0.013799 Peptidoglycan polymer (n subunits) -> 0.731928 PPi + 39.9927 Phosphate + 40 H+ + 40 ADP + 0.00338811 Cobinamide + 0.00338811 apo-ACP + 0.00338811 Dimethylbenzimidazole + 0.013799 Peptidoglycan polymer (n-1 subunits) + Biomass  (cytosol)

11. Nicotinate-nucleotide:dimethylbenzimidazole phospho-D-ribosyltransferase, EC 2.4.2.21
   Nicotinate ribonucleotide + Dimethylbenzimidazole <-> H+ + Niacin + alpha-Ribazole 5'-phosphate  (cytosol)

12. alpha-ribazole 5-phosphate phosphatase, EC 3.1.3.73
   H2O + alpha-Ribazole 5'-phosphate -> Phosphate + alpha-Ribazole  (cytosol)

13. Adenosylcobalamin 5'-phosphate synthase, EC 2.7.8.26
   alpha-Ribazole + Adenosylcobinamide-GDP <-> H+ + GMP + Calomide  (cytosol)

14. Peptidoglycan subunit synthesis
   Undecaprenyl-diphospho-N-acetylmuramoyl--N-acetylglucosamine-L-ala-D-glu-meso-2-6-diaminopimeloyl-D-ala-D-ala + Peptidoglycan polymer (n-1 subunits) <-> Bactoprenyl diphosphate + Peptidoglycan polymer (n subunits)  (cytosol)

15. L-Lysine:2-oxoglutarate 6-aminotransferase, EC 2.6.1.36
   2-Oxoglutarate + L-Lysine <-> L-Glutamate + 2-Aminoadipate 6-semialdehyde  (cytosol)

16. D-Glucose-ABC transport, EC 7.5.2.-
   H2O [cytosol] + ATP [cytosol] + D-Glucose [extracellular space] -> Phosphate [cytosol] + H+ [cytosol] + D-Glucose [cytosol] + ADP [cytosol]
   Genes: JBBMFH010000001_1_238 or JBBMFH010000001_1_239 or JBBMFH010000003_1_199 or JBBMFH010000005_1_24 or JBBMFH010000006_1_32 or JBBMFH010000009_1_61 or JBBMFH010000010_1_45 or JBBMFH010000013_1_117 or JBBMFH010000019_1_54 or JBBMFH010000024_1_14 or JBBMFH010000027_1_18 or JBBMFH010000028_1_42 or JBBMFH010000030_1_32 or JBBMFH010000038_1_11 or JBBMFH010000046_1_14 or JBBMFH010000054_1_7

17. ABC-type manganese permease complex, EC 3.6.3.35, 3.A.1.15.-, 7.2.2.c
   H2O [cytosol] + ATP [cytosol] + Mn2+ [extracellular space] -> Phosphate [cytosol] + H+ [cytosol] + ADP [cytosol] + Mn2+ [cytosol]
   Genes: JBBMFH010000001_1_113 or JBBMFH010000001_1_246 or JBBMFH010000006_1_156 or JBBMFH010000010_1_18 or JBBMFH010000013_1_34 or JBBMFH010000032_1_37 or JBBMFH010000042_1_2 or JBBMFH010000042_1_3 or JBBMFH010000042_1_4 or JBBMFH010000042_1_5 or JBBMFH010000050_1_4

18. manganese transport in via proton antiport, EC 2.A.55.-.-
   2 H+ [cytosol] + Mn2+ [extracellular space] <-> Mn2+ [cytosol] + 2 H+ [extracellular space]
   Genes: JBBMFH010000001_1_246 or JBBMFH010000013_1_34 or JBBMFH010000032_1_37 or JBBMFH010000050_1_4

19. ATP phosphohydrolase (polar-amino-acid-importing), EC 3.6.3.21
   H2O [cytosol] + ATP [cytosol] + L-Aspartate [extracellular space] -> Phosphate [cytosol] + H+ [cytosol] + ADP [cytosol] + L-Aspartate [cytosol]
   Genes: JBBMFH010000001_1_24 or JBBMFH010000001_1_350 or JBBMFH010000005_1_74 or JBBMFH010000005_1_77 or JBBMFH010000009_1_122 or JBBMFH010000017_1_12

20. Aspartate-H+ symport
   L-Aspartate [extracellular space] + H+ [extracellular space] <-> H+ [cytosol] + L-Aspartate [cytosol]
   Genes: JBBMFH010000001_1_1 or JBBMFH010000009_1_68 or JBBMFH010000010_1_134 or JBBMFH010000013_1_106 or JBBMFH010000021_1_12 or JBBMFH010000044_1_2 or JBBMFH010000055_1_1

21. sulfate-transporting ATPase, EC 3.6.3.25
   H2O [cytosol] + ATP [cytosol] + Sulfate [extracellular space] -> Phosphate [cytosol] + H+ [cytosol] + ADP [cytosol] + Sulfate [cytosol]
   Genes: JBBMFH010000004_1_209 or JBBMFH010000004_1_210 or JBBMFH010000004_1_211 or JBBMFH010000019_1_39 or JBBMFH010000025_1_30 or JBBMFH010000025_1_31 or JBBMFH010000025_1_32

22. sulfate transport in via proton symport, EC 2.A.53.-.-
   Sulfate [extracellular space] + 2 H+ [extracellular space] <-> 2 H+ [cytosol] + Sulfate [cytosol]
   Genes: JBBMFH010000001_1_67 or JBBMFH010000025_1_22

23. sulfate transport via sodium symport
   Sulfate [extracellular space] + 2 Na+ [extracellular space] <-> Sulfate [cytosol] + 2 Na+ [cytosol]
   Genes: JBBMFH010000001_1_67 or JBBMFH010000025_1_22

24. Urea-ABC transport
   H2O [cytosol] + ATP [cytosol] + Urea [extracellular space] -> Phosphate [cytosol] + H+ [cytosol] + ADP [cytosol] + Urea [cytosol]
   Genes: JBBMFH010000012_1_74 or JBBMFH010000012_1_75 or JBBMFH010000012_1_76

25. Urea transport via facilitate diffusion
   Urea [extracellular space] <-> Urea [cytosol]

26. ATP phosphohydrolase (glycerol-3-phosphate-importing), EC 3.6.3.20, 7.6.2.j
   H2O [cytosol] + ATP [cytosol] + Glycerol-3-phosphate [extracellular space] -> Phosphate [cytosol] + H+ [cytosol] + ADP [cytosol] + Glycerol-3-phosphate [cytosol]
   Genes: JBBMFH010000002_1_190 or JBBMFH010000003_1_199 or JBBMFH010000003_1_2 or JBBMFH010000009_1_61 or JBBMFH010000014_1_94 or JBBMFH010000014_1_95 or JBBMFH010000014_1_96 or JBBMFH010000014_1_97 or JBBMFH010000017_1_73 or JBBMFH010000030_1_32 or JBBMFH010000046_1_14

27. glycerol-3-phosphate transport in via proton symport
   Glycerol-3-phosphate [extracellular space] + H+ [extracellular space] <-> H+ [cytosol] + Glycerol-3-phosphate [cytosol]
   Genes: JBBMFH010000001_1_294 or JBBMFH010000008_1_90

28. sn-glycerol-3-phosphate phosphohydrolase, EC 3.1.3.21
   H2O + Glycerol-3-phosphate -> Phosphate + Glycerol  (cytosol)

29. stearoyl-cardiolipin synthase
   2 Phosphatidylglycerol dioctadecanoyl <-> Glycerol + Stearoylcardiolipin (B. subtilis)  (cytosol)

30. isoheptadecanoyl-cardiolipin synthase
   2 Diisoheptadecanoylphosphatidylglycerol <-> Glycerol + Isoheptadecanoylcardiolipin (B. subtilis)  (cytosol)

31. anteisoheptadecanoyl-cardiolipin synthase
   2 Dianteisoheptadecanoylphosphatidylglycerol <-> Glycerol + Anteisoheptadecanoylcardiolipin (B. subtilis)  (cytosol)

32. choline transport via ABC system
   H2O [cytosol] + ATP [cytosol] + Choline [extracellular space] -> Phosphate [cytosol] + H+ [cytosol] + Choline [cytosol] + ADP [cytosol]
   Genes: JBBMFH010000001_1_221 or JBBMFH010000003_1_149 or JBBMFH010000003_1_150 or JBBMFH010000003_1_151 or JBBMFH010000004_1_10 or JBBMFH010000004_1_11

33. choline transport via proton symport (periplasm)
   Choline [extracellular space] + H+ [extracellular space] <-> H+ [cytosol] + Choline [cytosol]
   Genes: JBBMFH010000012_1_3 or JBBMFH010000042_1_8

34. transport of choline [extraorganism-cytosol](secondary symport)
   H+ [extracellular space] + Choline [periplasm] <-> H+ [cytosol] + Choline [cytosol]
   Genes: JBBMFH010000012_1_3 or JBBMFH010000042_1_8

35. D-galactose transport via ABC system
   H2O [cytosol] + ATP [cytosol] + Galactose [extracellular space] -> Phosphate [cytosol] + H+ [cytosol] + ADP [cytosol] + Galactose [cytosol]
   Genes: JBBMFH010000001_1_237 or JBBMFH010000001_1_238 or JBBMFH010000001_1_239 or JBBMFH010000003_1_199 or JBBMFH010000005_1_24 or JBBMFH010000006_1_32 or JBBMFH010000009_1_61 or JBBMFH010000010_1_45 or JBBMFH010000013_1_117 or JBBMFH010000019_1_54 or JBBMFH010000024_1_14 or JBBMFH010000028_1_42 or JBBMFH010000030_1_32 or JBBMFH010000038_1_11 or JBBMFH010000054_1_7

36. D-galactose transport in via proton symport
   Galactose [extracellular space] + H+ [extracellular space] <-> H+ [cytosol] + Galactose [cytosol]
   Genes: JBBMFH010000016_1_67 or JBBMFH010000034_1_1

37. nonpolar-amino-acid-transporting ATPase, EC 3.6.3.22
   H2O [cytosol] + ATP [cytosol] + L-Proline [extracellular space] -> Phosphate [cytosol] + H+ [cytosol] + ADP [cytosol] + L-Proline [cytosol]
   Genes: JBBMFH010000001_1_221 or JBBMFH010000003_1_149 or JBBMFH010000003_1_150 or JBBMFH010000003_1_151 or JBBMFH010000004_1_10 or JBBMFH010000004_1_11 or JBBMFH010000004_1_9

38. Na+/Proline-L symporter
   L-Proline [extracellular space] + Na+ [extracellular space] <-> L-Proline [cytosol] + Na+ [cytosol]
   Genes: JBBMFH010000001_1_120 or JBBMFH010000001_1_246 or JBBMFH010000002_1_90 or JBBMFH010000006_1_139 or JBBMFH010000010_1_69 or JBBMFH010000010_1_91 or JBBMFH010000011_1_107 or JBBMFH010000012_1_3 or JBBMFH010000014_1_4 or JBBMFH010000017_1_21 or JBBMFH010000018_1_60 or JBBMFH010000032_1_1 or JBBMFH010000032_1_37 or JBBMFH010000038_1_33 or JBBMFH010000042_1_8

39. L-proline transport in via proton symport
   L-Proline [extracellular space] + H+ [extracellular space] <-> H+ [cytosol] + L-Proline [cytosol]
   Genes: JBBMFH010000001_1_120 or JBBMFH010000001_1_246 or JBBMFH010000002_1_90 or JBBMFH010000006_1_139 or JBBMFH010000010_1_69 or JBBMFH010000010_1_91 or JBBMFH010000011_1_107 or JBBMFH010000012_1_3 or JBBMFH010000014_1_4 or JBBMFH010000017_1_21 or JBBMFH010000018_1_60 or JBBMFH010000032_1_1 or JBBMFH010000032_1_37 or JBBMFH010000038_1_33 or JBBMFH010000042_1_8

40. transport of l-proline [extraorganism-cytosol](secondary symport)
   H+ [extracellular space] + L-Proline [periplasm] <-> H+ [cytosol] + L-Proline [cytosol]
   Genes: JBBMFH010000001_1_120 or JBBMFH010000001_1_246 or JBBMFH010000002_1_90 or JBBMFH010000006_1_139 or JBBMFH010000010_1_69 or JBBMFH010000010_1_91 or JBBMFH010000011_1_107 or JBBMFH010000012_1_3 or JBBMFH010000014_1_4 or JBBMFH010000017_1_21 or JBBMFH010000018_1_60 or JBBMFH010000032_1_1 or JBBMFH010000032_1_37 or JBBMFH010000038_1_33 or JBBMFH010000042_1_8

41. D-xylose transport via ABC system
   H2O [cytosol] + ATP [cytosol] + Xylose [extracellular space] -> Phosphate [cytosol] + H+ [cytosol] + ADP [cytosol] + Xylose [cytosol]
   Genes: JBBMFH010000001_1_238 or JBBMFH010000003_1_199 or JBBMFH010000005_1_24 or JBBMFH010000006_1_31 or JBBMFH010000006_1_32 or JBBMFH010000010_1_45 or JBBMFH010000013_1_117 or JBBMFH010000014_1_97 or JBBMFH010000019_1_54 or JBBMFH010000024_1_13 or JBBMFH010000024_1_14 or JBBMFH010000028_1_42 or JBBMFH010000038_1_11 or JBBMFH010000054_1_7

42. D-xylose transport in via proton symport
   Xylose [extracellular space] + H+ [extracellular space] <-> H+ [cytosol] + Xylose [cytosol]
   Genes: JBBMFH010000004_1_154 or JBBMFH010000011_1_106 or JBBMFH010000016_1_67

43. nonpolar-amino-acid-transporting ATPase, EC 3.6.3.22
   H2O [cytosol] + ATP [cytosol] + L-Valine [extracellular space] -> Phosphate [cytosol] + H+ [cytosol] + ADP [cytosol] + L-Valine [cytosol]
   Genes: JBBMFH010000001_1_10 or JBBMFH010000001_1_11 or JBBMFH010000001_1_12 or JBBMFH010000001_1_13 or JBBMFH010000001_1_14 or JBBMFH010000001_1_24 or JBBMFH010000001_1_350 or JBBMFH010000005_1_74 or JBBMFH010000009_1_122 or JBBMFH010000009_1_50 or JBBMFH010000014_1_87 or JBBMFH010000014_1_89 or JBBMFH010000014_1_90 or JBBMFH010000014_1_91 or JBBMFH010000014_1_92 or JBBMFH010000014_1_93 or JBBMFH010000017_1_12

44. L-valine transport in via sodium symport
   L-Valine [extracellular space] + Na+ [extracellular space] <-> L-Valine [cytosol] + Na+ [cytosol]
   Genes: JBBMFH010000001_1_246 or JBBMFH010000006_1_139 or JBBMFH010000011_1_107 or JBBMFH010000032_1_2 or JBBMFH010000032_1_37

45. L-valine transport in via proton symport
   L-Valine [extracellular space] + H+ [extracellular space] <-> H+ [cytosol] + L-Valine [cytosol]
   Genes: JBBMFH010000001_1_246 or JBBMFH010000006_1_139 or JBBMFH010000011_1_107 or JBBMFH010000032_1_2 or JBBMFH010000032_1_37

46. ATP phosphohydrolase (taurine-importing), EC 3.6.3.36, 3.A.1.17.-
   H2O [cytosol] + ATP [cytosol] + Taurine [extracellular space] -> Phosphate [cytosol] + H+ [cytosol] + ADP [cytosol] + Taurine [cytosol]
   Genes: JBBMFH010000032_1_33 or JBBMFH010000032_1_34 or JBBMFH010000032_1_35

47. Taurine transport via proton symport
   Taurine [extracellular space] + H+ [extracellular space] <-> H+ [cytosol] + Taurine [cytosol]
   Genes: JBBMFH010000001_1_120 or JBBMFH010000010_1_91 or JBBMFH010000014_1_4 or JBBMFH010000014_1_76 or JBBMFH010000038_1_33

48. Taurine:2-oxoglutarate aminotransferase, EC 2.6.1.55
   2-Oxoglutarate + Taurine -> L-Glutamate + Sulfoacetaldehyde  (cytosol)

49. thiosulfate transport via ABC system, EC 3.6.3.25, 7.3.2.d
   H2O [cytosol] + ATP [cytosol] + H2S2O3 [extracellular space] -> Phosphate [cytosol] + H+ [cytosol] + ADP [cytosol] + H2S2O3 [cytosol]
   Genes: JBBMFH010000004_1_209 or JBBMFH010000004_1_210 or JBBMFH010000004_1_211 or JBBMFH010000019_1_39 or JBBMFH010000025_1_30 or JBBMFH010000025_1_31 or JBBMFH010000025_1_32

50. thiamine transport via ABC system, EC 7.6.2.p
   H2O [cytosol] + ATP [cytosol] + Thiamin [extracellular space] -> Phosphate [cytosol] + H+ [cytosol] + ADP [cytosol] + Thiamin [cytosol]
   Genes: JBBMFH010000011_1_60 or JBBMFH010000011_1_61 or JBBMFH010000011_1_62

51. Thiamine transporter
   Thiamin [extracellular space] + H+ [extracellular space] <-> H+ [cytosol] + Thiamin [cytosol]

52. Glycine betaine transport via ABC system, EC 3.A.1.12.-
   H2O [cytosol] + ATP [cytosol] + BET [extracellular space] -> Phosphate [cytosol] + H+ [cytosol] + ADP [cytosol] + BET [cytosol]
   Genes: JBBMFH010000001_1_221 or JBBMFH010000003_1_151 or JBBMFH010000004_1_12

53. Vitamin ABC transport
   H2O [cytosol] + ATP [cytosol] + Vitamin B12 [extracellular space] -> Phosphate [cytosol] + H+ [cytosol] + ADP [cytosol] + Vitamin B12 [cytosol]
   Genes: JBBMFH010000004_1_167 or JBBMFH010000004_1_169 or JBBMFH010000023_1_32

54. ferrichrome transport via ABC system
   H2O [cytosol] + ATP [cytosol] + Ferrichrome [extracellular space] -> Phosphate [cytosol] + H+ [cytosol] + ADP [cytosol] + Ferrichrome [cytosol]
   Genes: JBBMFH010000005_1_5 or JBBMFH010000023_1_25 or JBBMFH010000023_1_26 or JBBMFH010000048_1_6

55. ATP phosphohydrolase (ferric-ion-transporting), EC 3.6.3.30, 7.2.2.e
   H2O [cytosol] + ATP [cytosol] + fe3 [extracellular space] -> Phosphate [cytosol] + H+ [cytosol] + fe3 [cytosol] + ADP [cytosol]
   Genes: JBBMFH010000001_1_321 or JBBMFH010000001_1_322 or JBBMFH010000001_1_323 or JBBMFH010000003_1_100 or JBBMFH010000003_1_108 or JBBMFH010000003_1_199 or JBBMFH010000005_1_117 or JBBMFH010000006_1_104 or JBBMFH010000006_1_105 or JBBMFH010000006_1_99 or JBBMFH010000010_1_113 or JBBMFH010000014_1_37 or JBBMFH010000014_1_77 or JBBMFH010000023_1_25 or JBBMFH010000030_1_32 or JBBMFH010000038_1_25 or JBBMFH010000038_1_26 or JBBMFH010000048_1_6 or JBBMFH010000048_1_7 or JBBMFH010000048_1_8 or JBBMFH010000048_1_9 or JBBMFH010000049_1_8

56. Uracil permease, EC 2.A.40.-.-
   H+ [extracellular space] + Uracil [extracellular space] <-> H+ [cytosol] + Uracil [cytosol]
   Genes: JBBMFH010000002_1_80 or JBBMFH010000015_1_101

57. transport of uracil [extraorganism-cytosol](secondary symport)
   H+ [extracellular space] + Uracil [periplasm] <-> H+ [cytosol] + Uracil [cytosol]
   Genes: JBBMFH010000002_1_80 or JBBMFH010000015_1_101

58. Transport of cytidine, extracellular
   H+ [extracellular space] + Cytidine [extracellular space] <-> H+ [cytosol] + Cytidine [cytosol]
   Genes: JBBMFH010000016_1_47

59. cytidine transport in via sodium symport
   Cytidine [extracellular space] + Na+ [extracellular space] <-> Cytidine [cytosol] + Na+ [cytosol]
   Genes: JBBMFH010000016_1_47

60. Transport of thymidine, extracellular
   H+ [extracellular space] + Thymidine [extracellular space] <-> H+ [cytosol] + Thymidine [cytosol]
   Genes: JBBMFH010000016_1_47

61. thymidine transport in via sodium symport
   Thymidine [extracellular space] + Na+ [extracellular space] <-> Thymidine [cytosol] + Na+ [cytosol]
   Genes: JBBMFH010000016_1_47

62. transport of thymidine [extraorganism-cytosol](secondary symport)
   H+ [extracellular space] + Thymidine [periplasm] <-> H+ [cytosol] + Thymidine [cytosol]
   Genes: JBBMFH010000016_1_47

63. Xanthine ion-coupled transport, EC 2.A.40.-.-
   H+ [extracellular space] + XAN [extracellular space] <-> H+ [cytosol] + XAN [cytosol]

64. transport of xanthine [extraorganism-cytosol](secondary symport)
   H+ [extracellular space] + XAN [periplasm] <-> H+ [cytosol] + XAN [cytosol]

65. Guanosine ion-coupled transport
   H+ [extracellular space] + Guanosine [extracellular space] <-> H+ [cytosol] + Guanosine [cytosol]
   Genes: JBBMFH010000004_1_103 or JBBMFH010000008_1_133 or JBBMFH010000016_1_47 or JBBMFH010000030_1_2

66. transport of guanosine [extraorganism-cytosol](secondary symport)
   H+ [extracellular space] + Guanosine [periplasm] <-> H+ [cytosol] + Guanosine [cytosol]
   Genes: JBBMFH010000004_1_103 or JBBMFH010000008_1_133 or JBBMFH010000016_1_47 or JBBMFH010000030_1_2

67. Na+/malate symporter
   L-Malate [extracellular space] + 2 Na+ [extracellular space] <-> L-Malate [cytosol] + 2 Na+ [cytosol]
   Genes: JBBMFH010000001_1_1 or JBBMFH010000004_1_17 or JBBMFH010000010_1_134 or JBBMFH010000013_1_106 or JBBMFH010000014_1_76 or JBBMFH010000016_1_39 or JBBMFH010000029_1_35 or JBBMFH010000029_1_36 or JBBMFH010000044_1_2 or JBBMFH010000055_1_1

68. Maltose permease MAL31, EC 2.A.56.-.-
   2 H+ [extracellular space] + L-Malate [extracellular space] <-> 2 H+ [cytosol] + L-Malate [cytosol]
   Genes: JBBMFH010000001_1_1 or JBBMFH010000004_1_17 or JBBMFH010000010_1_134 or JBBMFH010000013_1_106 or JBBMFH010000014_1_76 or JBBMFH010000016_1_39 or JBBMFH010000029_1_35 or JBBMFH010000029_1_36 or JBBMFH010000044_1_2 or JBBMFH010000055_1_1

69. transport of malate [extraorganism-cytosol](secondary symport) TDT family
   H+ [extracellular space] + L-Malate [periplasm] <-> H+ [cytosol] + L-Malate [cytosol]
   Genes: JBBMFH010000001_1_1 or JBBMFH010000004_1_17 or JBBMFH010000010_1_134 or JBBMFH010000013_1_106 or JBBMFH010000014_1_76 or JBBMFH010000016_1_39 or JBBMFH010000029_1_35 or JBBMFH010000029_1_36 or JBBMFH010000044_1_2 or JBBMFH010000055_1_1

70. phosphate Na+ symporter
   Phosphate [extracellular space] + 2 Na+ [extracellular space] <-> Phosphate [cytosol] + 2 Na+ [cytosol]
   Genes: JBBMFH010000001_1_294 or JBBMFH010000008_1_89 or JBBMFH010000014_1_20 or JBBMFH010000030_1_48

71. Transport of citrate, extracellular, EC 2.A.1.6.-
   3 H+ [extracellular space] + Citrate [extracellular space] <-> 3 H+ [cytosol] + Citrate [cytosol]
   Genes: JBBMFH010000001_1_304 or JBBMFH010000001_1_71 or JBBMFH010000010_1_91 or JBBMFH010000015_1_2 or JBBMFH010000038_1_33

72. transport of citrate [extraorganism-cytosol](secondary symport)
   H+ [extracellular space] + Citrate [periplasm] <-> H+ [cytosol] + Citrate [cytosol]
   Genes: JBBMFH010000001_1_304 or JBBMFH010000001_1_71 or JBBMFH010000010_1_91 or JBBMFH010000015_1_2 or JBBMFH010000038_1_33

73. Alanine-Sodium symporter
   Na+ [extracellular space] + L-Alanine [extracellular space] <-> L-Alanine [cytosol] + Na+ [cytosol]
   Genes: JBBMFH010000001_1_246 or JBBMFH010000002_1_97 or JBBMFH010000003_1_158 or JBBMFH010000006_1_139 or JBBMFH010000010_1_66 or JBBMFH010000010_1_69 or JBBMFH010000011_1_107 or JBBMFH010000011_1_22 or JBBMFH010000017_1_21 or JBBMFH010000018_1_60 or JBBMFH010000032_1_1 or JBBMFH010000032_1_37

74. L-alanine transport in via proton symport
   H+ [extracellular space] + L-Alanine [extracellular space] <-> H+ [cytosol] + L-Alanine [cytosol]
   Genes: JBBMFH010000001_1_246 or JBBMFH010000002_1_97 or JBBMFH010000003_1_158 or JBBMFH010000006_1_139 or JBBMFH010000010_1_66 or JBBMFH010000010_1_69 or JBBMFH010000011_1_107 or JBBMFH010000011_1_22 or JBBMFH010000017_1_21 or JBBMFH010000018_1_60 or JBBMFH010000032_1_1 or JBBMFH010000032_1_37

75. D-glucose transport via PEP:Pyr PTS
   Phosphoenolpyruvate [cytosol] + D-Glucose [extracellular space] -> Pyruvate [cytosol] + D-glucose-6-phosphate [cytosol]
   Genes: JBBMFH010000002_1_167 or JBBMFH010000003_1_64 or JBBMFH010000004_1_195 or JBBMFH010000004_1_62 or JBBMFH010000005_1_90 or JBBMFH010000006_1_120 or JBBMFH010000008_1_106 or JBBMFH010000013_1_30 or JBBMFH010000013_1_31 or JBBMFH010000013_1_32 or JBBMFH010000015_1_59 or JBBMFH010000025_1_26

76. PHEt6, EC 2.A.3.1.-
   H+ [extracellular space] + L-Phenylalanine [extracellular space] <-> H+ [cytosol] + L-Phenylalanine [cytosol]
   Genes: JBBMFH010000001_1_246 or JBBMFH010000006_1_139 or JBBMFH010000010_1_69 or JBBMFH010000011_1_107 or JBBMFH010000017_1_21 or JBBMFH010000018_1_60 or JBBMFH010000020_1_9 or JBBMFH010000032_1_1 or JBBMFH010000032_1_37

77. SERt2, EC 2.A.42.-.-
   H+ [extracellular space] + L-Serine [extracellular space] <-> H+ [cytosol] + L-Serine [cytosol]
   Genes: JBBMFH010000003_1_45 or JBBMFH010000006_1_139 or JBBMFH010000007_1_17 or JBBMFH010000010_1_69 or JBBMFH010000011_1_107 or JBBMFH010000017_1_21 or JBBMFH010000018_1_60 or JBBMFH010000032_1_1 or JBBMFH010000032_1_37 or JBBMFH010000034_1_9 or JBBMFH010000045_1_4

78. L-serine via sodium symport (periplasm)
   Na+ [extracellular space] + L-Serine [extracellular space] <-> L-Serine [cytosol] + Na+ [cytosol]
   Genes: JBBMFH010000003_1_45 or JBBMFH010000006_1_139 or JBBMFH010000007_1_17 or JBBMFH010000010_1_69 or JBBMFH010000011_1_107 or JBBMFH010000017_1_21 or JBBMFH010000018_1_60 or JBBMFH010000032_1_1 or JBBMFH010000032_1_37 or JBBMFH010000034_1_9 or JBBMFH010000045_1_4

79. Pantothenate reversible transport via proton symport
   H+ [extracellular space] + PAN [extracellular space] <-> H+ [cytosol] + PAN [cytosol]
   Genes: JBBMFH010000007_1_152

80. Pantothenate sodium symporter (periplasm)
   Na+ [extracellular space] + PAN [extracellular space] <-> PAN [cytosol] + Na+ [cytosol]
   Genes: JBBMFH010000007_1_152

81. Inorganic phosphate transporter, EC 2.A.20.-.-
   Phosphate [extracellular space] + 2 H+ [extracellular space] <-> Phosphate [cytosol] + 2 H+ [cytosol]
   Genes: JBBMFH010000001_1_294 or JBBMFH010000008_1_89 or JBBMFH010000014_1_20 or JBBMFH010000030_1_48

82. INSt2r
   H+ [extracellular space] + Inosine [extracellular space] <-> H+ [cytosol] + Inosine [cytosol]
   Genes: JBBMFH010000004_1_103 or JBBMFH010000016_1_47

83. transport of inosine [extraorganism-cytosol](secondary symport)
   H+ [extracellular space] + Inosine [periplasm] <-> H+ [cytosol] + Inosine [cytosol]
   Genes: JBBMFH010000004_1_103 or JBBMFH010000016_1_47

84. ADNt2r
   H+ [extracellular space] + Adenosine [extracellular space] <-> H+ [cytosol] + Adenosine [cytosol]
   Genes: JBBMFH010000004_1_103 or JBBMFH010000016_1_47

85. transport of adenosine [extraorganism-cytosol](secondary symport)
   H+ [extracellular space] + Adenosine [periplasm] <-> H+ [cytosol] + Adenosine [cytosol]
   Genes: JBBMFH010000004_1_103 or JBBMFH010000016_1_47

86. Ammonia transport via diffusion
   NH3 [extracellular space] <-> NH3 [cytosol]
   Genes: JBBMFH010000006_1_60

87. glycolate transport via proton symport, reversible
   H+ [extracellular space] + Glycolate [extracellular space] <-> H+ [cytosol] + Glycolate [cytosol]
   Genes: JBBMFH010000024_1_37

88. glycolate transport via sodium symport (periplasm)
   Na+ [extracellular space] + Glycolate [extracellular space] <-> Glycolate [cytosol] + Na+ [cytosol]
   Genes: JBBMFH010000024_1_37

89. transport of glycolate [extraorganism-cytosol](secondary symport)
   H+ [extracellular space] + Glycolate [periplasm] <-> H+ [cytosol] + Glycolate [cytosol]
   Genes: JBBMFH010000024_1_37

90. N-Acetyl-D-glucosamine transport via PEP:Pyr PTS
   Phosphoenolpyruvate [cytosol] + N-Acetyl-D-glucosamine [extracellular space] -> Pyruvate [cytosol] + N-Acetyl-D-glucosamine 6-phosphate [cytosol]
   Genes: JBBMFH010000002_1_167 or JBBMFH010000003_1_64 or JBBMFH010000004_1_62 or JBBMFH010000005_1_90 or JBBMFH010000006_1_120 or JBBMFH010000008_1_106 or JBBMFH010000015_1_59 or JBBMFH010000016_1_22

91. acetate reversible transport via proton symport, EC 2.A.1.13.-
   H+ [extracellular space] + Acetate [extracellular space] <-> H+ [cytosol] + Acetate [cytosol]
   Genes: JBBMFH010000001_1_120 or JBBMFH010000001_1_186 or JBBMFH010000001_1_187 or JBBMFH010000001_1_71 or JBBMFH010000006_1_158 or JBBMFH010000006_1_79 or JBBMFH010000006_1_80 or JBBMFH010000007_1_160 or JBBMFH010000007_1_161 or JBBMFH010000008_1_75 or JBBMFH010000008_1_76 or JBBMFH010000008_1_77 or JBBMFH010000010_1_91 or JBBMFH010000011_1_26 or JBBMFH010000012_1_26 or JBBMFH010000013_1_106 or JBBMFH010000014_1_32 or JBBMFH010000015_1_2 or JBBMFH010000015_1_85 or JBBMFH010000016_1_39 or JBBMFH010000018_1_39 or JBBMFH010000025_1_46 or JBBMFH010000035_1_11 or JBBMFH010000038_1_33 or JBBMFH010000044_1_2 or JBBMFH010000055_1_1 or JBBMFH010000055_1_4

92. Na+/Acetate symport (periplasm)
   Na+ [extracellular space] + Acetate [extracellular space] <-> Acetate [cytosol] + Na+ [cytosol]
   Genes: JBBMFH010000001_1_120 or JBBMFH010000001_1_186 or JBBMFH010000001_1_187 or JBBMFH010000001_1_71 or JBBMFH010000006_1_158 or JBBMFH010000006_1_79 or JBBMFH010000006_1_80 or JBBMFH010000007_1_160 or JBBMFH010000007_1_161 or JBBMFH010000008_1_75 or JBBMFH010000008_1_76 or JBBMFH010000008_1_77 or JBBMFH010000010_1_91 or JBBMFH010000011_1_26 or JBBMFH010000012_1_26 or JBBMFH010000013_1_106 or JBBMFH010000014_1_32 or JBBMFH010000015_1_2 or JBBMFH010000015_1_85 or JBBMFH010000016_1_39 or JBBMFH010000018_1_39 or JBBMFH010000025_1_46 or JBBMFH010000035_1_11 or JBBMFH010000038_1_33 or JBBMFH010000044_1_2 or JBBMFH010000055_1_1 or JBBMFH010000055_1_4

93. Transport of a-ketoglutarate, extracellular, EC 2.A.1.6.-
   2 H+ [extracellular space] + 2-Oxoglutarate [extracellular space] <-> 2 H+ [cytosol] + 2-Oxoglutarate [cytosol]
   Genes: JBBMFH010000001_1_67 or JBBMFH010000001_1_71 or JBBMFH010000010_1_91 or JBBMFH010000014_1_4 or JBBMFH010000015_1_2 or JBBMFH010000038_1_33

94. D-alanine transport via proton symport, EC 2.A.3.1.-
   H+ [extracellular space] + D-Alanine [extracellular space] <-> H+ [cytosol] + D-Alanine [cytosol]
   Genes: JBBMFH010000006_1_139 or JBBMFH010000010_1_69 or JBBMFH010000011_1_107 or JBBMFH010000017_1_21 or JBBMFH010000018_1_60 or JBBMFH010000032_1_1 or JBBMFH010000032_1_37

95. D-Alanine-Sodium symporter
   Na+ [extracellular space] + D-Alanine [extracellular space] <-> D-Alanine [cytosol] + Na+ [cytosol]
   Genes: JBBMFH010000006_1_139 or JBBMFH010000010_1_69 or JBBMFH010000011_1_107 or JBBMFH010000017_1_21 or JBBMFH010000018_1_60 or JBBMFH010000032_1_1 or JBBMFH010000032_1_37

96. cellobiose transport via PEP:Pyr PTS
   Phosphoenolpyruvate [cytosol] + CELB [extracellular space] -> Pyruvate [cytosol] + cellobiose 6-phoshate [cytosol]
   Genes: JBBMFH010000003_1_114 or JBBMFH010000004_1_195

97. cytosine transport in via proton symport
   H+ [extracellular space] + Cytosine [extracellular space] <-> H+ [cytosol] + Cytosine [cytosol]
   Genes: JBBMFH010000007_1_112

98. transport of cytosine [extraorganism-cytosol](secondary symport)
   H+ [extracellular space] + Cytosine [periplasm] <-> H+ [cytosol] + Cytosine [cytosol]
   Genes: JBBMFH010000007_1_112

99. D-fructose transport via PEP:Pyr PTS
   Phosphoenolpyruvate [cytosol] + D-Fructose [extracellular space] -> Pyruvate [cytosol] + D-fructose-1-phosphate [cytosol]
   Genes: JBBMFH010000001_1_250 or JBBMFH010000001_1_252 or JBBMFH010000003_1_22 or JBBMFH010000005_1_124 or JBBMFH010000013_1_30 or JBBMFH010000013_1_31 or JBBMFH010000013_1_32 or JBBMFH010000025_1_25

100. Proline-specific permease
   H+ [extracellular space] + GABA [extracellular space] <-> H+ [cytosol] + GABA [cytosol]
   Genes: JBBMFH010000001_1_246 or JBBMFH010000006_1_139 or JBBMFH010000010_1_69 or JBBMFH010000011_1_107 or JBBMFH010000017_1_21 or JBBMFH010000018_1_60 or JBBMFH010000032_1_1 or JBBMFH010000032_1_37

101. transport of 4-aminobutyrate [extraorganism-cytosol](secondary symport)
   H+ [extracellular space] + GABA [periplasm] <-> H+ [cytosol] + GABA [cytosol]
   Genes: JBBMFH010000001_1_246 or JBBMFH010000006_1_139 or JBBMFH010000010_1_69 or JBBMFH010000011_1_107 or JBBMFH010000017_1_21 or JBBMFH010000018_1_60 or JBBMFH010000032_1_1 or JBBMFH010000032_1_37

102. D-glucosamine transport via PEP:Pyr PTS
   Phosphoenolpyruvate [cytosol] + GLUM [extracellular space] -> Pyruvate [cytosol] + D-Glucosamine phosphate [cytosol]
   Genes: JBBMFH010000002_1_167 or JBBMFH010000003_1_64 or JBBMFH010000004_1_62 or JBBMFH010000005_1_90 or JBBMFH010000006_1_120 or JBBMFH010000008_1_106 or JBBMFH010000013_1_30 or JBBMFH010000013_1_31 or JBBMFH010000013_1_32 or JBBMFH010000015_1_59 or JBBMFH010000016_1_22

103. D-gluconate transport via proton symport, reversible
   H+ [extracellular space] + GLCN [extracellular space] <-> H+ [cytosol] + GLCN [cytosol]
   Genes: JBBMFH010000014_1_107 or JBBMFH010000045_1_4

104. D-Gluconate:NADP+ 5-oxidoreductase, EC 1.1.1.69
   NADP + GLCN <-> H+ + NADPH + 5-Dehydrogluconate  (cytosol)

105. L-Idonate:NADP oxidoreductase, EC 1.1.1.264
   NADP + L-Idonate <-> H+ + NADPH + 5-Dehydrogluconate  (cytosol)

106. D-glucarate transport via proton symport, reversible, EC 2.A.3.1.-
   H+ [extracellular space] + D-Glucarate [extracellular space] <-> H+ [cytosol] + D-Glucarate [cytosol]
   Genes: JBBMFH010000003_1_53 or JBBMFH010000008_1_113

107. glycine transport in/out via proton symport, EC 2.A.3.1.-
   H+ [extracellular space] + Glycine [extracellular space] <-> H+ [cytosol] + Glycine [cytosol]
   Genes: JBBMFH010000001_1_246 or JBBMFH010000001_1_371 or JBBMFH010000002_1_97 or JBBMFH010000006_1_139 or JBBMFH010000010_1_69 or JBBMFH010000011_1_107 or JBBMFH010000011_1_22 or JBBMFH010000012_1_3 or JBBMFH010000016_1_67 or JBBMFH010000017_1_21 or JBBMFH010000018_1_60 or JBBMFH010000032_1_1 or JBBMFH010000032_1_37 or JBBMFH010000034_1_1 or JBBMFH010000042_1_8

108. glycine transport in via sodium symport (periplasm)
   Na+ [extracellular space] + Glycine [extracellular space] <-> Glycine [cytosol] + Na+ [cytosol]
   Genes: JBBMFH010000001_1_246 or JBBMFH010000001_1_371 or JBBMFH010000002_1_97 or JBBMFH010000006_1_139 or JBBMFH010000010_1_69 or JBBMFH010000011_1_107 or JBBMFH010000011_1_22 or JBBMFH010000012_1_3 or JBBMFH010000016_1_67 or JBBMFH010000017_1_21 or JBBMFH010000018_1_60 or JBBMFH010000032_1_1 or JBBMFH010000032_1_37 or JBBMFH010000034_1_1 or JBBMFH010000042_1_8

109. Myo-inositol transporter 1
   H+ [extracellular space] + L-Inositol [extracellular space] <-> H+ [cytosol] + L-Inositol [cytosol]
   Genes: JBBMFH010000016_1_67